# Starch and sucrose metabolism - Chlamydia trachomatis F/SWFPminus
KEGG pathway ctfw00500
Organism: Chlamydia trachomatis F/SWFPminus (Prokaryotes > Bacteria > Chlamydiota > Chlamydia)
Projected from a reference pathway through KEGG orthologs, so not all of it need apply to this organism.
Class: Metabolism > Carbohydrate metabolism

Glycogen biosynthesis, glucose-1P => glycogen/starch (module M00854, complete in this genome)
(1) D-Glucose 1-phosphate => UDP-glucose. Reaction R00289. No gene is listed for this step.
(2) UDP-glucose => Amylose. Reaction R00292. No gene is listed for this step.
(3) From the substrate of step 1: D-Glucose 1-phosphate => ADP-glucose. ATP + D-Glucose 1-phosphate <=> Diphosphate + ADP-glucose (R00948, EC 2.7.7.27). Catalysed by glucose-1-phosphate adenylyltransferase: glgC (SWFP_5301).
(4) ADP-glucose => Amylose. ADP-glucose + Amylose <=> ADP + Amylose (R02421, EC 2.4.1.21). Catalysed by starch synthase: glgA (SWFP_8761).
(5) Amylose <=> Starch (R02110, EC 2.4.1.18). Catalysed by 1,4-alpha-glucan branching enzyme: glgB (SWFP_9521).

Further reactions
- Starch => Maltodextrin. Starch + n H2O <=> (n+1) Maltodextrin (R11261, EC 3.2.1.68). Catalysed by isoamylase: SWFP_0461.
- Starch => D-Glucose 1-phosphate. Starch + Orthophosphate <=> Amylose + D-Glucose 1-phosphate (R02111, EC 2.4.1.1). Catalysed by glycogen phosphorylase: glgP (SWFP_2651); 4-alpha-glucanotransferase: malQ (SWFP_0931).
- D-Glucose 6-phosphate <=> D-Fructose 6-phosphate (R00771, EC 5.3.1.9). Catalysed by glucose-6-phosphate isomerase: pgi (SWFP_4061).
- Maltose => D-Glucose + Amylose. Amylose + n D-Glucose <=> n Maltose (R05196, EC 2.4.1.25). Catalysed by 4-alpha-glucanotransferase: malQ.

Modules complete in this genome
- Glycogen biosynthesis, glucose-1P => glycogen/starch (M00854)
